2702.329 (emmamglass/bacterialvaginosis_interactions): Pantothenate and CoA biosynthesis
Organism: Gardnerella vaginalis
9 reactions and 7 genes.
The model file names no subsystems; reactions are grouped by the subsystem or pathway that their identifiers have in BiGG, VMH, KEGG or MetaCyc, so a group may be only a fragment of its pathway.
The model names genes by KEGG entries, such as gvg:HMPREF0421_20896. These are probably homologs, not this organism's own genes.

1. Acetolactate Synthase (rxn33164_c), EC 2.2.1.6
   2 Pyruvate + H+ => ALCTT + CO2  (cytosol)
   Genes: gvg:HMPREF0421_20896

2. (R)-Pantoate:NADP+ 2-oxidoreductase (rxn37906_c), EC 1.1.1.169
   Pantoate + NADP <=> 2-Dehydropantoate + NADPH + H+  (cytosol)
   Genes: gvh:HMPREF9231_0081

3. ATP:pantothenate 4'-phosphotransferase (rxn02128_c), EC 2.7.1.33, 2.7.1.34
   Pantetheine + ATP <=> Phosphopantetheine + ADP + H+  (cytosol)
   Genes: gvh:HMPREF9231_0649

4. Pantetheine-Phosphate Adenylyltransferase (rxn32643_c), EC 2.7.7.3
   ATP + Phosphopantetheine => PPi + Dephospho-CoA  (cytosol)
   Genes: gvh:HMPREF9231_0402

5. Dephospho-Coa Kinase (rxn33067_c), EC 2.7.1.24
   Dephospho-CoA + ATP => ADP + CoA + H+  (cytosol)
   Genes: gva:HMPREF0424_0605 or gvg:HMPREF0421_20978

6. ATP:pantothenate 4'-phosphotransferase (rxn03047_c), EC 2.7.1.33
   N-Pantothenoylcysteine + ATP <=> (R)-4'-Phosphopantothenoyl-L-cysteine + ADP + H+  (cytosol)
   Genes: gvh:HMPREF9231_0649

7. CoA:apo-[acyl-carrier-protein] pantetheinephosphotransferase (rxn06023_c), EC 2.7.8.-, 2.7.8.7
   apo-ACP + CoA <=> ACP + Adenosine 3-5-bisphosphate  (cytosol)
   Genes: gvh:HMPREF9231_0309

8. (R)-pantetheine amidohydrolase (rxn02130_c), EC 3.5.1.92
   H2O + Pantetheine <=> Cysteamine + PAN  (cytosol)

9. ATP:pantothenate 4'-phosphotransferase (rxn12510_c), EC 2.7.1.33
   PAN + ATP <=> 4-phosphopantothenate + ADP + H+  (cytosol)
   Genes: gvh:HMPREF9231_0649